# Homologous recombination - Bacteroides fragilis 638R
KEGG pathway bfg03440
Organism: Bacteroides fragilis 638R (Prokaryotes > Bacteria > Bacteroidota > Bacteroides)
The steps and any description are KEGG's general ones. This genome's genes are matched to them by orthology.
Class: Genetic Information Processing > Replication and repair

## Genes
* BF638R_3780: putative single-stranded-DNA-specific exonuclease [K07462; EC 3.1.-.-]
* ssb (BF638R_1569): putative single-strand binding protein [K03111]
* refC (BF638R_0937): putative DNA replication and repair protein [K03629]
* recO (BF638R_0300): possible DNA repair protein RecO [K03584]
* recR (BF638R_2176): putative RecR-family recombination protein [K06187]
* BF638R_1245: recombinase A (recA) [K03553]
* polA (BF638R_0091): putative DNA polymerase I [K02335; EC 2.7.7.7]
* ruvA (BF638R_3504): putative holliday junction DNA helicase [K03550]
* ruvB (BF638R_0115): putative holliday junction DNA helicase [K03551; EC 5.6.2.4]
* ruvC (BF638R_3127): putative crossover junction endodeoxyribonuclease [K01159; EC 3.1.21.10]
* BF638R_3809: putative ATP-dependent DNA helicase [K03655; EC 5.6.2.4]
* BF638R_1221: conserved hypothetical protein [K03655; EC 5.6.2.4]
* dnaE (BF638R_0683): putative DNA polymerase III alpha subunit [K02337; EC 2.7.7.7]
* BF638R_2865: putative DNA polymerase III beta chain [K02338; EC 2.7.7.7]
* BF638R_3097: putative DNA polymerase III [K02343; EC 2.7.7.7]
* BF638R_2439: conserved hypothetical protein [K02340; EC 2.7.7.7]
* BF638R_3948: putative DNA polymerase III delta prime subunit [K02341; EC 2.7.7.7]
* BF638R_1188: putative exonuclease [K02342; EC 2.7.7.7]
* BF638R_2864: putative DNA polymerase III epsilon chain [K02342; EC 2.7.7.7]
* BF638R_4071: putative primosomal protein N' [K04066; EC 5.6.2.4]
